One subsystem of Microcystis_aeruginosa_PCC_9717_net_KBase_model (jackmeersman/ComputationalBiologyResearch), a genome-scale metabolic model of Microcystis aeruginosa PCC 9717: 3 reactions and 3 genes.
The model file names no subsystems; reactions are grouped by the subsystem or pathway that their identifiers have in BiGG, VMH, KEGG or MetaCyc, so a group may be only a fragment of its pathway.

1. ATP:acetate phosphotransferase, EC 2.7.2.1, 2.7.2.15
   ATP + Acetate <=> ADP + Acetylphosphate  (cytosol_0)
   Genes: kb|g.24957.CDS.1983

2. acetyl CoA phosphate acetyltransferase, EC 2.3.1.8
   Phosphate + Acetyl-CoA <=> CoA + Acetylphosphate  (cytosol_0)
   Genes: kb|g.24957.CDS.3864

3. L-arginine:taurine amidinotransferase, EC 2.1.4.1
   L-Arginine + Taurine <=> Ornithine + Taurocyamine  (cytosol_0)
   Genes: kb|g.24957.CDS.4736

Genes: kb|g.24957.CDS.1983, kb|g.24957.CDS.4736, kb|g.24957.CDS.3864

Subsystem: Taurine and hypotaurine metabolism